Hexuronide and Hexuronate Degradation (SMP0437852)

Organism: Bacteroides dorei DSM 17855
Category: Metabolite Pathway / Metabolic
Propagated by homology from SMP0000854

Summary
Beta-D-glucuronosides, D-glucuronate and D-fructuronate can be used as a source of carbon for E.coli. They are imported into E.coli's periplasmic space by membrane-associated protein (UidC/gusC), and are further imported into cytoplasm by hydrogen symporter. Beta-glucuronides undergoes hydrolysis by beta-D-glucuronidase to form D-glucuronate. D-glucuronate is isomerized by D-glucuronate isomerase to form D-fructuronate. D-fructuronate is further reduced to D-mannonate by D-mannonate oxidoreductase. D-mannonate dehydratase dehydrated to yield 2-dehydro-3-deoxy-D-gluconate. At this point, a common enzyme, 2-keto-3-deoxygluconokinase, phosphorylates 2-dehydro-3-deoxy-D-gluconate to yield 2-dehydro-3-deoxy-D-gluconate-6-phosphate. This product is then process by KHG/KDPG aldolase which in turn produces D-Glyceraldehyde 3-phosphate and Pyruvic Acid which then go into their respective sub pathways: glycolysis and pyruvate dehydrogenase. The pathway can also start from 3 other points: a hydrogen ion symporter (gluconate/fructuronate transporter GntP) of D-fructuronate, a hydrogen ion symporter (Hexuronate transporter) of aldehydo-D-galacturonate that spontaneously turns into D-tagaturonate. This compound can also be obtained by the reaction of aldehydo-L-galactonate with a NAD dependent l-galactonate oxidoreductase resulting in the release of NADH, hydrogen ion. Tagaturonate then undergoes an NADH-dependent reduction to D-altronate through an altronate oxidoreductase. D-altronate undergoes dehydration to yield 2-dehydro-3-deoxy-D-gluconate, the third and last point where the reaction can start from a hydrogen symporter of a 2-dehydro-3-deoy-D-gluconate.